SRR9219813.asm1 (Gibbons-Lab/2021_microbiome_course_data): Transport, ABC system
Organism: an organism or community that the file does not name
4 reactions and 4 genes.
The model file names no subsystems; reactions are grouped by the subsystem or pathway that their identifiers have in BiGG, VMH, KEGG or MetaCyc, so a group may be only a fragment of its pathway.

1. GABA transport via ABC system  periplasm
   4-Aminobutanoate [periplasm] + ATP [cytosol] + H2O [cytosol] => 4-Aminobutanoate [cytosol] + ADP [cytosol] + H+ [cytosol] + Phosphate [cytosol]
   Genes: k141_24_67

2. D amino valeric acid transport via ABC system  periplasm
   5-Aminopentanoate [periplasm] + ATP [cytosol] + H2O [cytosol] => 5-Aminopentanoate [cytosol] + ADP [cytosol] + H+ [cytosol] + Phosphate [cytosol]
   Genes: k141_76_16

3. Phenylacetaldehyde transport via ABC system  periplasm
   ATP [cytosol] + H2O [cytosol] + Phenylacetaldehyde [periplasm] => ADP [cytosol] + H+ [cytosol] + Phenylacetaldehyde [cytosol] + Phosphate [cytosol]
   Genes: k141_47_7

4. Urea transport via ABC system (periplasm)
   ATP [cytosol] + H2O [cytosol] + Urea [periplasm] => ADP [cytosol] + H+ [cytosol] + Phosphate [cytosol] + Urea [cytosol]
   Genes: k141_24_25